Reactions with no subsystem in an organism or community that the file does not name (part 6 of 6)
Subsystem of iCC908 (Fxe/biomodels), a genome-scale metabolic model of an organism or community that the file does not name. It holds 1168 reactions and 790 genes.

reaction | equation | compartment | EC | gene rule | PMID
r_0234: 5-Formyltetrahydrofolate cyclo-ligase (ADP-forming) | 5-Formyltetrahydrofolate + ATP -> 5,10-Methenyltetrahydrofolate + ADP + Orthophosphate | cytosol | - | Strop_0743 | -
r_1086: Riboflavin hydrolase | H2O + Riboflavin -> Lumichrome + Ribitol | cytosol | - | - | -
r_0637: glycine:oxygen oxidoreductase | Glycine + Oxygen -> H2O2 + HPLUS + Iminoglycine | cytosol | - | Strop_3888 | -
r_1047: R07465? | C15815 + Iminoglycine + L-Tyrosine -> 4-Methyl-5-(2-phosphoethyl)-thiazole | cytosol | - | Strop_3886 | -
r_0638: glycine:oxygen oxidoreductase (deaminating) | Glycine + H2O + Oxygen -> Glyoxylate + H2O2 + NH3 | cytosol | - | - | -
r_1248: gamma-L-glutamyl-L-cysteine:glycine ligase (ADP-forming) | ATP + Glycine + gamma-L-Glutamyl-L-cysteine -> ADP + Glutathione + HPLUS + Orthophosphate | cytosol | - | - | -
r_0624: glutathione gamma-glutamylaminopeptidase | Glutathione + H2O -> Cys-Gly + L-Glutamate | cytosol | - | Strop_2446 | -
r_0736: L-cysteinylglycine dipeptidase | Cys-Gly + H2O -> Glycine + L-Cysteine | cytosol | - | Strop_3475 or Strop_3517 or Strop_0710 or Strop_3317 | -
r_0625: glutathione:L-amino-acid 5-glutamyltransferase | Glutathione + L-Amino_acid -> (5-L-Glutamyl)-L-amino_acid + Cys-Gly | cytosol | - | Strop_2446 | -
r_0795: L-serine ammonia-lyase | L-Serine -> NH3 + Pyruvate | cytosol | - | Strop_0922 or Strop_0430 | -
r_0797: L-Serine hydro-lyase | L-Serine -> 2-Aminoacrylate + H2O | cytosol | - | Strop_0430 | -
r_0800: L-Serine hydro-lyase adding indoleglycerol-phosphate) | Indole + L-Serine -> H2O + L-Tryptophan | cytosol | - | Strop_0678 and Strop_3171 | -
r_1098: S-adenosyl-L-methionine:cobalt-precorrin-5B (C1)-methyltransferase | Cobalt-precorrin_5B + S-Adenosyl-L-methionine -> Cobalt-precorrin_6 + HPLUS + S-Adenosyl-L-homocysteine | cytosol | - | Strop_2522 | -
r_0999: R03943 | N-Methyltyramine + S-Adenosyl-L-methionine -> HPLUS + Hordenine + S-Adenosyl-L-homocysteine | cytosol | - | Strop_1488 or Strop_2214 or Strop_3008 | -
r_1037: R06859?? | 2-Phytyl-1,4-naphthoquinone + S-Adenosyl-L-methionine -> HPLUS + Phylloquinone + S-Adenosyl-L-homocysteine | cytosol | - | Strop_4067 | -
r_1072: R09177? | 1-Hydroxypyrene + S-Adenosyl-L-methionine -> 1-Methoxypyrene + HPLUS + S-Adenosyl-L-homocysteine | cytosol | - | Strop_1488 or Strop_2214 or Strop_3008 | -
r_1100: S-adenosyl-L-methionine:L-histidine N-methyltransferase | L-Histidine + S-Adenosyl-L-methionine -> HPLUS + N(pi)-Methyl-L-histidine + S-Adenosyl-L-homocysteine | cytosol | - | Strop_1488 or Strop_2214 or Strop_3008 | -
r_1108: S-adenosyl-L-methionine:uroporphyrin-III C-methyltransferase | 2 S-Adenosyl-L-methionine + Uroporphyrinogen_III -> 2 HPLUS + Precorrin_2 + 2 S-Adenosyl-L-homocysteine | cytosol | - | Strop_0358 or Strop_3545 | -
r_1259: S-Adenosyl-L-methionine:thiol S-methyltransferase | L-Selenocysteine + S-Adenosyl-L-methionine -> HPLUS + S-Adenosyl-L-homocysteine + Se-Methyl-L-selenocysteine | cytosol | - | - | -
r_1161: Thymidylate 5-phosphohydrolase | H2O + dTMP -> HPLUS + Orthophosphate + Thymidine | cytosol | - | Strop_0229 | -
r_0408: ATP:thymidine 5-phosphotransferase | ATP + Thymidine -> ADP + dTMP | cytosol | - | Strop_2343 | -
r_0504: D-erythro-1-(Imidazol-4-yl)glycerol 3-phosphate hydro-lyase | D-erythro-1-(Imidazol-4-yl)glycerol_3-phosphate -> 3-(Imidazol-4-yl)-2-oxopropyl_phosphate + H2O | cytosol | - | Strop_3194 | -
r_0997: R03472 | Aminoimidazole_ribotide -> 4-Amino-5-hydroxymethyl-2-methylpyrimidine | cytosol | - | Strop_3883 | -
r_0334: ATP:4-amino-5-hydroxymethyl-2-methylpyrimidine 5-phosphotransferase | 4-Amino-5-hydroxymethyl-2-methylpyrimidine + ATP -> 4-Amino-2-methyl-5-phosphomethylpyrimidine + ADP | cytosol | - | Strop_3884 | -
r_0333: ATP:4-amino-2-methyl-5-phosphomethylpyrimidine phosphotransferase | 4-Amino-2-methyl-5-phosphomethylpyrimidine + ATP -> 2-Methyl-4-amino-5-hydroxymethylpyrimidine_diphosphate + ADP | cytosol | - | Strop_3884 | -
r_0672: hydroxypyruvate aldose-ketose-isomerase | Hydroxypyruvate -> 2-Hydroxy-3-oxopropanoate | cytosol | - | - | -
r_0764: L-Histidinol-phosphate phosphohydrolase | H2O + L-Histidinol_phosphate -> HPLUS + L-Histidinol + Orthophosphate | cytosol | - | Strop_3720 | -
r_0899: O-phospho-L-serine phosphohydrolase | H2O + O-Phospho-L-serine -> HPLUS + L-Serine + Orthophosphate | cytosol | - | - | -
r_0286: acyl-CoA dehydrogenase | FAD + Hexanoyl-CoA -> FADH2 + trans-Hex-2-enoyl-CoA | cytosol | - | Strop_0683 or Strop_1562 or Strop_4326 | -
r_0072: (S)-Hydroxyhexanoyl-CoA hydro-lyase | (S)-Hydroxyhexanoyl-CoA <-> H2O + trans-Hex-2-enoyl-CoA | cytosol | - | Strop_2604 or Strop_2616 or Strop_2640 or Strop_4447 | -
r_0285: acyl-CoA dehydrogenase | FAD + Octanoyl-CoA -> FADH2 + trans-Oct-2-enoyl-CoA | cytosol | - | Strop_0683 or Strop_1562 or Strop_4326 | -
r_0074: (S)-Hydroxyoctanoyl-CoA hydro-lyase | (S)-Hydroxyoctanoyl-CoA <-> H2O + trans-Oct-2-enoyl-CoA | cytosol | - | Strop_2604 or Strop_2616 or Strop_2640 or Strop_4447 | -
r_0283: acyl-CoA dehydrogenase | FAD + Lauroyl-CoA -> 2-trans-Dodecenoyl-CoA + FADH2 | cytosol | - | Strop_0683 or Strop_1562 or Strop_4326 | -
r_0060: (S)-3-Hydroxydodecanoyl-CoA hydro-lyase | (S)-3-Hydroxydodecanoyl-CoA <-> 2-trans-Dodecenoyl-CoA + H2O | cytosol | - | Strop_2604 or Strop_2616 or Strop_2640 or Strop_4447 | -
r_0282: acyl-CoA dehydrogenase | FAD + Tetradecanoyl-CoA -> FADH2 + trans-Tetradec-2-enoyl-CoA | cytosol | - | Strop_0683 or Strop_1562 or Strop_4326 | -
r_0065: (S)-3-Hydroxytetradecanoyl-CoA hydro-lyase | (S)-3-Hydroxytetradecanoyl-CoA <-> H2O + trans-Tetradec-2-enoyl-CoA | cytosol | - | Strop_2604 or Strop_2616 or Strop_2640 or Strop_4447 | -
r_0284: acyl-CoA dehydrogenase | Decanoyl-CoA + FAD -> FADH2 + trans-Dec-2-enoyl-CoA | cytosol | - | Strop_0683 or Strop_1562 or Strop_4326 | -
r_0070: (S)-Hydroxydecanoyl-CoA hydro-lyase | (S)-Hydroxydecanoyl-CoA <-> H2O + trans-Dec-2-enoyl-CoA | cytosol | - | Strop_2604 or Strop_2616 or Strop_2640 or Strop_4447 | -
r_1005: R04951 | H2O + R-S-Cysteinylglycine -> Glycine + HPLUS + S-Substituted_L-cysteine | cytosol | - | Strop_3475 or Strop_3517 or Strop_0710 or Strop_3317 | -
r_0012: (3R)-3-Hydroxybutanoyl-[acyl-carrier-protein] hydro-lyase | (R)-3-Hydroxyhexanoyl-[acyl-carrier protein] <-> H2O + Trans-Hex-2-enoyl-[acyl-carrier protein] | cytosol | - | Strop_2797 and Strop_2798 | -
r_0013: (3R)-3-Hydroxybutanoyl-[acyl-carrier-protein] hydro-lyase | (R)-3-Hydroxyoctanoyl-[acyl-carrier protein] <-> H2O + Trans-Oct-2-enoyl-[acyl-carrier protein] | cytosol | - | Strop_2797 and Strop_2798 | -
r_0014: (3R)-3-Hydroxybutanoyl-[acyl-carrier-protein] hydro-lyase | 3R 3 Hydroxybutanoyl acyl carrier protein C4H7O2X <-> H2O + But-2-enoyl-[acyl-carrier protein] | cytosol | - | Strop_2797 and Strop_2798 | -
r_0015: (3R)-3-Hydroxybutanoyl-[acyl-carrier-protein] hydro-lyase | (R)-3-Hydroxydodecanoyl-[acyl-carrier protein] <-> H2O + Trans-Dodec-2-enoyl-[acyl-carrier protein] | cytosol | - | Strop_2797 and Strop_2798 | -
r_0020: (3R)-3-Hydroxypalmitoyl-[acyl-carrier-protein] hydro-lyase | (R)-3-Hydroxytetradecanoyl-[acyl-carrier protein] <-> H2O + ttetr2eACP | cytosol | - | Strop_2797 and Strop_2798 | -
r_0021: (3R)-3-Hydroxypalmitoyl-[acyl-carrier-protein] hydro-lyase | R-3-hydroxypalmitoyl-[acyl-carrier protein] <-> H2O + Trans-Hexadec-2-enoyl-[acyl-carrier protein] | cytosol | - | Strop_2797 and Strop_2798 | -
r_0030: (R)-2-Methylmalate hydro-lyase (2-methylmaleate-forming) | (R)-2-Methylmalate <-> 2-Methylmaleate + H2O | cytosol | - | Strop_1258 and Strop_1259 | -
r_0031: (R)-2,3-Dihydroxy-3-methylbutanoate hydro-lyase | (R)-2,3-Dihydroxy-3-methylbutanoate -> 3-Methyl-2-oxobutanoic_acid + H2O | cytosol | - | Strop_1017 or Strop_1231 | -
r_0033: (R)-2,3-Dihydroxy-3-methylpentanoate hydro-lyase | (R)-2,3-Dihydroxy-3-methylpentanoate -> (S)-3-Methyl-2-oxopentanoic_acid + H2O | cytosol | - | Strop_1017 or Strop_1231 | -
r_0056: (S)-3-Hydroxybutanoyl-CoA 3-epimerase | (S)-3-Hydroxybutanoyl-CoA <-> (R)-3-Hydroxybutanoyl-CoA | cytosol | - | - | -
r_0084: [1,4-(N-Acetyl-beta-D-glucosaminyl)]n glycanohydrolase | Chitin + H2O -> Chitin + N-Acetyl-D-glucosamine | cytosol | - | Strop_3258 or Strop_4405 | -
r_0385: ATP:N-acetyl-D-glucosamine 6-phosphotransferase | ATP + N-Acetyl-D-glucosamine -> ADP + N-Acetyl-D-glucosamine_6-phosphate | cytosol | - | - | -
r_0462: chitobiose N-acetylglucosaminohydrolase | Chitobiose + H2O <-> 2 N-Acetyl-D-glucosamine | cytosol | - | Strop_3430 | -
r_0855: N-acetyl-D-glucosamine 2-epimerase | N-Acetyl-D-glucosamine <-> N-Acetyl-D-mannosamine | cytosol | - | Strop_3261 | -
r_0096: 1,2-Dichloroethane halidohydrolase | 1,2-Dichloroethane + H2O -> 2-Chloroethanol + HPLUS + Hydrochloric_acid | cytosol | - | Strop_2973 | -
r_0097: 1,3,4,6-tetrachloro-1,4-cyclohexadiene chlorohydrolase | 1,3,4,6-Tetrachloro-1,4-cyclohexadiene + H2O -> 2,4,5-Trichloro-2,5-cyclohexadiene-1-ol + HPLUS + Hydrochloric_acid | cytosol | - | Strop_2973 | -
r_1018: R05370??? | 2,4,5-Trichloro-2,5-cyclohexadiene-1-ol + H2O -> 2,5-Dichloro-2,5-cyclohexadiene-1,4-diol + HPLUS + Hydrochloric_acid | cytosol | - | Strop_2973 | -
r_0098: 1,4-(1,3;1,4)-beta-D-Glucan 4-glucanohydrolase | Cellulose + H2O -> Cellobiose + Cellulose | cytosol | - | Strop_2285 or Strop_4424 or Strop_2951 | -
r_0460: cellobiose glucohydrolase | Cellobiose + H2O -> 2 beta-D-Glucose | cytosol | - | Strop_0326 or Strop_1560 or Strop_2444 or Strop_2958 | -
r_0099: 1,4-alpha-D-Glucan glucanohydrolase | H2O + starch -> Dextrin + Starch | cytosol | - | Strop_2001 and Strop_2686 | -
r_0104: 1D-myo-Inositol 1-phosphate phosphohydrolase | H2O + Inositol_1-phosphate -> HPLUS + Orthophosphate + myo-Inositol | cytosol | - | Strop_1476 or Strop_4390 | -
r_0106: 1D-myo-Inositol 4-phosphate phosphohydrolase | H2O + myo-Inositol_4-phosphate -> HPLUS + Orthophosphate + myo-Inositol | cytosol | - | Strop_1476 or Strop_4390 | -
r_0124: 2-Deoxyadenosine 5-monophosphate phosphohydrolase | H2O + dAMP -> Deoxyadenosine + HPLUS + Orthophosphate | cytosol | - | Strop_0229 | -
r_0125: 2-Deoxycytidine 5-monophosphate phosphohydrolase | H2O + dCMP -> Deoxycytidine + HPLUS + Orthophosphate | cytosol | - | Strop_0229 | -
r_0126: 2-Deoxyguanosine 5-monophosphate phosphohydrolase | H2O + dGMP -> Deoxyguanosine + HPLUS + Orthophosphate | cytosol | - | Strop_0229 | -
r_0149: 2,3,5-trichlorodienelactone lactonohydrolase | 2,3,5-Trichlorodienelactone + H2O -> 2,3,5-Trichloromaleylacetate | cytosol | - | Strop_0898 | -
r_0163: 3-hydroxy-2,6-dimethyl-5-methylene-heptanoyl-CoA hydro-lyase | H2O + cis-2-Methyl-5-isopropylhexa-2,5-dienoyl-CoA -> 3-Hydroxy-2,6-dimethyl-5-methylene-heptanoyl-CoA | cytosol | - | Strop_2604 or Strop_2616 or Strop_2640 or Strop_4447 | -
r_0181: 3-Maleylpyruvate cis-trans-isomerase | Maleylpyruvate <-> 3-Fumarylpyruvate | cytosol | - | Strop_3113 | -
r_0210: 4-Carboxymethylenebut-2-en-4-olide lactonohydrolase | H2O + cis-4-Carboxymethylenebut-2-en-4-olide -> 2-Maleylacetate + HPLUS | cytosol | - | Strop_0898 | -
r_0211: 4-carboxymethylenebut-2-en-4-olide lactonohydrolase | 2,5-Dichloro-carboxymethylenebut-2-en-4-olide + H2O -> 2,5-Dichloro-4-oxohex-2-enedioate + HPLUS | cytosol | - | Strop_0898 | -
r_0212: 4-carboxymethylenebut-2-en-4-olide lactonohydrolase | H2O + trans-4-Carboxymethylenebut-2-en-4-olide -> 2-Maleylacetate + HPLUS | cytosol | - | Strop_0898 | -
r_0213: 4-fluoromuconolactone lactonohydrolase | 4-Fluoromuconolactone + H2O -> 2-Maleylacetate + 2 HPLUS + Hydrofluoric_acid | cytosol | - | Strop_0898 | -
r_0215: 4-Guanidinobutanamide amidohydrolase | 4-Guanidinobutanamide + H2O -> 4-Guanidinobutanoate + NH3 | cytosol | - | Strop_0921 or Strop_3411 or Strop_3520 | -
r_0222: 4-Nitrophenyl phosphate phosphohydrolase | 4-Nitrophenyl_phosphate + H2O -> 4-Nitrophenol + HPLUS + Orthophosphate | cytosol | - | Strop_0765 or Strop_2394 or Strop_3488 | -
r_0233: 5-fluoromuconolactone lactonohydrolase | 5-Fluoromuconolactone + H2O -> 2-Maleylacetate + 2 HPLUS + Hydrofluoric_acid | cytosol | - | Strop_0898 | -
r_0287: Acylamide aminohydrolase | Benzamide + H2O -> Benzoate + NH3 | cytosol | - | Strop_0921 or Strop_3411 or Strop_3520 | -
r_0289: Adenosine 5-monophosphate phosphohydrolase | AMP + H2O -> Adenosine + HPLUS + Orthophosphate | cytosol | - | Strop_0229 | -
r_0296: ADP-ribose ribophosphohydrolase | ADP-ribose + H2O -> AMP + D-Ribose_5-phosphate | cytosol | - | Strop_1921 | -
r_0325: ATP diphosphate-lyase (cyclizing; 3,5-cyclic-AMP-forming) | ATP -> 3,5-Cyclic_AMP + Pyrophosphate | cytosol | - | Strop_1658 or Strop_4346 | -
r_0326: ATPM | ATP + H2O -> ADP + HPLUS + Orthophosphate | cytosol | - | - | -
r_0341: ATP:AMP phosphotransferase | AMP + ATP <-> 2 ADP | cytosol | - | Strop_3902 | -
r_0359: ATP:D-tagatose-6-phosphate 1-phosphotransferase | ATP + D-Tagatose_6-phosphate -> ADP + D-Tagatose_1,6-bisphosphate | cytosol | - | Strop_3267 | -
r_0369: ATP:dIDP phosphotransferase | ATP + dIDP <-> ADP + dITP | cytosol | - | Strop_3489 | -
r_0157: 2-Deoxyinosine-5-triphosphate pyrophosphohydrolase | H2O + dITP -> 2-Deoxyinosine_5-phosphate + Pyrophosphate | cytosol | - | Strop_0886 or Strop_1105 | -
r_0375: ATP:GDP phosphotransferase | ATP + GDP <-> ADP + GTP | cytosol | - | Strop_3489 | -
r_0377: ATP:GTP 3-diphosphotransferase | ATP + GTP -> AMP + Guanosine_3-diphosphate-5-triphosphate | cytosol | - | Strop_1815 or Strop_3287 | -
r_0655: guanosine 3-diphosphate 5-triphosphate 5-phosphohydrolase | Guanosine_3-diphosphate-5-triphosphate + H2O -> Guanosine_3,5-bis(diphosphate) + HPLUS + Orthophosphate | cytosol | - | Strop_0339 or Strop_0894 | -
r_0381: ATP:L-homoserine O-phosphotransferase | ATP + L-Homoserine -> ADP + O-Phospho-L-homoserine | cytosol | - | Strop_3647 | -
r_0898: O-phospho-L-homoserine phosphate-lyase (adding water; L-threonine-forming) | H2O + O-Phospho-L-homoserine -> HPLUS + L-Threonine + Orthophosphate | cytosol | - | Strop_0263 or Strop_3650 | -
r_0384: ATP:L-threonine O-phosphotransferase | ATP + L-Threonine -> ADP + L-Threonine_O-3-phosphate | cytosol | - | - | -
r_0804: L-Threonine acetaldehyde-lyase | L-Threonine -> Acetaldehyde + Glycine | cytosol | - | Strop_3255 | -
r_0805: L-threonine ammonia-lyase (2-oxobutanoate-forming) | L-Threonine -> 2-Oxobutanoate + NH3 | cytosol | - | Strop_0922 | -
r_0393: ATP:pantothenate 4-phosphotransferase | ATP + Pantetheine -> ADP + Pantetheine_4-phosphate | cytosol | - | Strop_4278 | -
r_0394: ATP:pantothenate 4-phosphotransferase | ATP + N-((R)-Pantothenoyl)-L-cysteine -> (R)-4-Phosphopantothenoyl-L-cysteine + ADP | cytosol | - | Strop_4278 | -
r_0398: ATP:pyridoxal 5-phosphotransferase | ATP + Pyridoxamine -> ADP + Pyridoxamine_phosphate | cytosol | - | Strop_2472 | -
r_0979: Pyridoxamine-5-phosphate:oxygen oxidoreductase (deaminating) | H2O + Oxygen + Pyridoxamine_phosphate -> H2O2 + NH3 + Pyridoxal_phosphate | cytosol | - | Strop_0424 | -
r_0399: ATP:pyridoxine 5-phosphotransferase | ATP + Pyridoxine -> ADP + Pyridoxine_phosphate | cytosol | - | Strop_2472 | -
r_0981: Pyridoxine 5-phosphate:oxygen oxidoreductase | Oxygen + Pyridoxine_phosphate -> H2O2 + Pyridoxal_phosphate | cytosol | - | Strop_0424 | -
r_0403: ATP:selenate adenylyltransferase | ATP + Selenate -> Adenylylselenate + Pyrophosphate | cytosol | - | Strop_3792 or (Strop_0793 and Strop_0794) | -
r_0405: ATP:shikimate 3-phosphotransferase | ATP + Shikimate -> ADP + Shikimate_3-phosphate | cytosol | - | Strop_1846 | -
r_0422: beta-D-glucoside glucohydrolase | Dhurrin + H2O -> (S)-4-Hydroxymandelonitrile + beta-D-Glucose | cytosol | - | Strop_0326 or Strop_1560 or Strop_2444 or Strop_2958 | -
r_0423: beta-D-glucoside glucohydrolase | H2O + Lotaustralin -> (2R)-2-Hydroxy-2-methylbutanenitrile + beta-D-Glucose | cytosol | - | Strop_0326 or Strop_1560 or Strop_2444 or Strop_2958 | -
r_0424: beta-D-glucoside glucohydrolase | H2O + Linamarin -> Acetone_cyanohydrin + beta-D-Glucose | cytosol | - | Strop_0326 or Strop_1560 or Strop_2444 or Strop_2958 | -
r_0425: beta-hexachlorocyclohexane halidohydrolase | H2O + beta-1,2,3,4,5,6-Hexachlorocyclohexane -> HPLUS + Hydrochloric_acid + beta-2,3,4,5,6-Pentachlorocyclohexanol | cytosol | - | Strop_2973 | -
r_0413: beta-2,3,4,5,6-Pentachlorocyclohexanol halidohydrolase | H2O + beta-2,3,4,5,6-Pentachlorocyclohexanol -> HPLUS + Hydrochloric_acid + beta-2,3,5,6-Tetrachloro-1,4-cyclohexanediol | cytosol | - | Strop_2973 | -
r_0428: Bilirubin:oxygen oxidoreductase | 2 Bilirubin + Oxygen <-> 2 Biliverdin + 2 H2O | cytosol | - | Strop_2658 | -
r_0450: carbonate hydro-lyase (carbon-dioxide-forming) | CO2 + H2O -> HCO3- + HPLUS | cytosol | - | Strop_0442 | -
r_0447: carbamoyl-phosphate synthase (glutamine-hydrolysing) | 2 ATP + H2O + HCO3- + L-Glutamine -> 2 ADP + Carbamoyl_phosphate + HPLUS + L-Glutamate + Orthophosphate | cytosol | - | Strop_1855 and Strop_1856 | -
r_0455: carotenoid beta-end group lyase (decyclizing) | delta-Carotene -> alpha-Carotene | cytosol | - | Strop_2408 | -
r_0467: Cholesterol:oxygen oxidoreductase | Cholesterol + Oxygen -> Cholest-4-en-3-one + H2O2 | cytosol | - | Strop_2611 or Strop_3834 | -
r_0474: cis-1,3-Dichloropropene chlorohydrolase | H2O + cis-1,3-Dichloropropene -> HPLUS + Hydrochloric_acid + cis-3-Chloro-2-propene-1-ol | cytosol | - | Strop_2973 | -
r_0479: CoA:apo-[acyl-carrier-protein] pantetheinephosphotransferase | CoA -> Acyl-carrier_protein + Adenosine_3,5-bisphosphate | cytosol | - | Strop_3859 or Strop_2822 | -
r_0497: Cytidine-5-monophosphate phosphohydrolase | CMP + H2O -> Cytidine + HPLUS + Orthophosphate | cytosol | - | Strop_0229 | -
r_0347: ATP:cytidine 5-phosphotransferase | ATP + Cytidine -> ADP + CMP | cytosol | - | Strop_2744 and Strop_2745 | -
r_0650: GTP:cytidine 5-phosphotransferase | Cytidine + GTP -> CMP + GDP | cytosol | - | Strop_2744 and Strop_2745 | -
r_0520: D-Glucoside glucohydrolase | D-Glucoside + H2O -> ROH + alpha-D-Glucose | cytosol | - | Strop_0326 or Strop_1560 or Strop_2444 or Strop_2958 | -
r_0340: ATP:alpha-D-glucose 6-phosphotransferase | ATP + alpha-D-Glucose -> ADP + alpha-D-Glucose_6-phosphate | cytosol | - | Strop_0246 or Strop_3274 or Strop_4333 | -
r_0527: D-glycero-beta-D-manno-heptose-7-phosphate aldose-ketose-isomerase | Sedoheptulose_7-phosphate <-> D-glycero-beta-D-manno-Heptose_7-phosphate | cytosol | - | Strop_1763 | -
r_0529: D-glycero-D-manno-heptose 7-phosphate kinase | ATP + D-glycero-beta-D-manno-Heptose_7-phosphate -> ADP + D-glycero-beta-D-manno-Heptose_1,7-bisphosphate | cytosol | - | Strop_3975 or Strop_1764 | -
r_0526: D-glycero-beta-D-manno-heptose 1,7-bisphosphate 7-phosphohydrolase | D-glycero-beta-D-manno-Heptose_1,7-bisphosphate + H2O -> D-glycero-beta-D-manno-Heptose_1-phosphate + HPLUS + Orthophosphate | cytosol | - | Strop_1760 | -
r_0528: D-glycero-D-manno-hepose 1-phosphate adenyltransferase | ATP + D-glycero-beta-D-manno-Heptose_1-phosphate -> ADP-D-glycero-beta-D-manno-heptose + Pyrophosphate | cytosol | - | Strop_3975 or Strop_1764 | -
r_0530: D-Mannitol-1-phosphate phosphohydrolase | D-Mannitol_1-phosphate + H2O -> HPLUS + Mannitol + Orthophosphate | cytosol | - | - | -
r_0547: D-xylose aldose-ketose-isomerase | (+)-xylose <-> D-Xylulose | cytosol | - | Strop_3592 | -
r_0360: ATP:D-xylulose 5-phosphotransferase | ATP + D-Xylulose -> ADP + D-Xylulose_5-phosphate | cytosol | - | Strop_3591 | -
r_0577: dienelactone hydrolase | 3-Chloro-2-methyldienelactone + H2O -> 3-Chloro-2-methylmaleylacetate | cytosol | - | Strop_0898 | -
r_0578: dienelactone hydrolase | 2-Chloro-5-methyl-cis-dienelactone + H2O -> 2-Chloro-5-methylmaleylacetate | cytosol | - | Strop_0898 | -
r_0597: epsilon-Caprolactone lactonohydrolase | H2O + epsilon-Caprolactone -> 6-Hydroxyhexanoic_acid + HPLUS | cytosol | - | Strop_0658 | -
r_0643: GTP 7,8-8,9-dihydrolase (diphosphate-forming) | GTP + 3 H2O -> 2,5-Diamino-6-(5-phospho-D-ribosylamino)pyrimidin-4(3H)-one + Formate + HPLUS + Pyrophosphate | cytosol | - | Strop_1877 or Strop_2559 | -
r_0644: GTP 8,9-hydrolase | GTP + H2O -> Formamidopyrimidine_nucleoside-triphosphate | cytosol | - | Strop_4307 | -
r_0608: formamidopyrimidine nucleoside triphosphate amidohydrolase | Formamidopyrimidine_nucleoside-triphosphate + H2O -> 2,5-Diaminopyrimidine_nucleoside-triphosphate + Formate + HPLUS | cytosol | - | Strop_4307 | -
r_0151: 2,5-diaminopyrimidine nucleoside triphosphate mutase | 2,5-Diaminopyrimidine_nucleoside-triphosphate -> 2,5-Diamino-6-(5-triphosphoryl-3,4-trihydroxy-2-oxopentyl)-amino-4-oxopyrimidine | cytosol | - | Strop_4307 | -
r_0114: 2-amino-4-hydroxy-6-(erythro-1,2,3-trihydroxypropyl) dihydropteridine triphosphate hydrolase | 2,5-Diamino-6-(5-triphosphoryl-3,4-trihydroxy-2-oxopentyl)-amino-4-oxopyrimidine -> 2-Amino-4-hydroxy-6-(erythro-1,2,3-trihydroxypropyl)dihydropteridine_triphosphate + H2O | cytosol | - | Strop_4307 | -
r_0115: 2-Amino-4-hydroxy-6-(erythro-1,2,3-trihydroxypropyl) dihydropteridine triphosphate phosphohydrolase (alkaline optimum) | 2-Amino-4-hydroxy-6-(erythro-1,2,3-trihydroxypropyl)dihydropteridine_triphosphate + 3 H2O -> 2-Amino-4-hydroxy-6-(D-erythro-1,2,3-trihydroxypropyl)-7,8-dihydropteridine + 3 HPLUS + 3 Orthophosphate | cytosol | - | Strop_0765 or Strop_2394 or Strop_3488 | -
r_0113: 2-amino-4-hydroxy-6-(D-erythro-1,2,3-trihydroxypropyl)-7,8-dihydropteridine glycolaldehyde-lyase | 2-Amino-4-hydroxy-6-(D-erythro-1,2,3-trihydroxypropyl)-7,8-dihydropteridine -> 2-Amino-4-hydroxy-6-hydroxymethyl-7,8-dihydropteridine + Glycolaldehyde | cytosol | - | Strop_4296 | -
r_0329: ATP:2-amino-4-hydroxy-6-hydroxymethyl-7,8-dihydropteridine 6-pyrophosphotransferase | 2-Amino-4-hydroxy-6-hydroxymethyl-7,8-dihydropteridine + ATP -> 2-Amino-7,8-dihydro-4-hydroxy-6-(diphosphooxymethyl)pteridine + AMP | cytosol | - | Strop_4295 | -
r_0646: GTP diphosphate-lyase (cyclizing; 3,5-cyclic-GMP-forming) | GTP -> 3,5-Cyclic_GMP + Pyrophosphate | cytosol | - | Strop_1658 or Strop_4346 | -
r_0668: hydrogen-peroxide:hydrogen-peroxide oxidoreductase | 2 H2O2 -> 2 H2O + Oxygen | cytosol | - | Strop_2054 | -
r_0681: Indole-3-acetamide amidohydrolase | H2O + Indole-3-acetamide -> Indole-3-acetate + NH3 | cytosol | - | Strop_0921 or Strop_3411 or Strop_3520 | -
r_0696: Itaconate:CoA ligase (ADP-forming) | ATP + CoA + Itaconate -> ADP + Itaconyl-CoA + Orthophosphate | cytosol | - | Strop_3812 or Strop_3813 | -
r_0710: L-Arabinose aldose-ketose-isomerase | L-Arabinose <-> L-Ribulose | cytosol | - | - | -
r_0383: ATP:L-ribulose 5-phosphotransferase | ATP + L-Ribulose -> ADP + L-Ribulose_5-phosphate | cytosol | - | - | -
r_0737: L-Cystine L-Cysteine-lyase (deaminating) | H2O + L-Cystine -> NH3 + Pyruvate + Thiocysteine | cytosol | - | Strop_2586 or Strop_1267 | -
r_0759: L-gulono-1,4-lactone:oxygen 2-oxidoreductase | L-Gulono-1,4-lactone + Oxygen -> H2O2 + L-xylo-Hexulonolactone | cytosol | - | Strop_4026 | -
r_0822: lipase | H2O + Triacylglycerol -> 1,2-Diacyl-sn-glycerol + Fatty_acid | cytosol | - | Strop_2479 | -
r_0834: maltose glucohydrolase | H2O + Maltose -> 2 alpha-D-Glucose | cytosol | - | Strop_0801 | -
r_0860: N-acetylmuramoyl-L-alanine amidase | H2O + N-Acetylmuramoyl-Ala -> L-Alanine + N-Acetyl-D-muramoate | cytosol | - | Strop_4581 | -
r_0861: N-Benzoylglycine amidohydrolase | H2O + Hippurate -> Benzoate + Glycine | cytosol | - | Strop_2416 | -
r_0868: N-succinyl-LL-2,6-diaminoheptanedioate amidohydrolase | H2O + N-Succinyl-LL-2,6-diaminoheptanedioate -> LL-2,6-Diaminoheptanedioate + Succinate | cytosol | - | Strop_3752 | -
r_0825: LL-2,6-diaminoheptanedioate 2-epimerase | LL-2,6-Diaminoheptanedioate <-> meso-2,6-Diaminoheptanedioate | cytosol | - | Strop_1446 | -
r_1189: UDP-N-acetylmuramoylalanyl-D-glutamate--2,6-diaminopimelate ligase (EC:6.3.2.13) | ATP + UDP-N-acetylmuramoyl-L-alanyl-D-glutamate + meso-2,6-Diaminoheptanedioate -> ADP + HPLUS + Orthophosphate + UDP-N-acetylmuramoyl-L-alanyl-D-gamma-glutamyl-meso-2,6-diaminopimelate | cytosol | - | Strop_3217 | -
r_0892: nitrite:acceptor oxidoreductase | Nitrate + Ubiquinol -> H2O + Nitrite + Ubiquinone | cytosol | - | (Strop_3867 and Strop_3868) or (Strop_0177 and Strop_0178 and Strop_0179 and Strop_0180) | -
r_0893: nitrobenzene 1,2-dioxygenase | Nitrobenzene + Oxygen -> Catechol + HPLUS + Nitrite | cytosol | - | Strop_2290 or Strop_2367 | -
r_0896: O-Phospho-4-hydroxy-L-threonine phospho-lyase (adding water) | H2O + O-Phospho-4-hydroxy-L-threonine -> 4-Hydroxy-L-threonine + HPLUS + Orthophosphate | cytosol | - | Strop_0263 or Strop_3650 | -
r_0900: O-phosphorylhomoserine:selenocysteine Se-(3-amino-3-carboxypropyl)transferase | L-Selenocysteine + O-Phosphorylhomoserine -> HPLUS + L-Selenocystathionine + Orthophosphate | cytosol | - | Strop_0920 | -
r_0903: O-Succinyl-L-homoserine succinate-lyase (deaminating; 2-oxobutanoate-forming) | H2O + O-Succinyl-L-homoserine -> 2-Oxobutanoate + HPLUS + NH3 + Succinate | cytosol | - | Strop_0920 | -
r_0974: Protoanemonin lactonohydrolase | H2O + Protoanemonin -> HPLUS + cis-Acetylacrylate | cytosol | - | Strop_0898 | -
r_0980: Pyridoxamine:oxygen oxidoreductase (deaminating) | H2O + Oxygen + Pyridoxamine -> H2O2 + NH3 + Pyridoxal | cytosol | - | Strop_0424 | -
r_0397: ATP:pyridoxal 5-phosphotransferase | ATP + Pyridoxal -> ADP + Pyridoxal_phosphate | cytosol | - | Strop_2472 | -
r_0982: Pyridoxine:oxygen oxidoreductase (deaminating) | Oxygen + Pyridoxine -> H2O2 + Pyridoxal | cytosol | - | Strop_0424 | -
r_0983: Pyrophosphate phosphohydrolase | H2O + Pyrophosphate -> 2 HPLUS + 2 Orthophosphate | cytosol | - | Strop_4030 or Strop_4313 | -
r_0992: R02750 | ATP + Deoxyribose -> 2-Deoxy-D-ribose_5-phosphate + ADP | cytosol | - | Strop_1202 | -
r_0123: 2-deoxy-D-ribose-5-phosphate acetaldehyde-lyase (D-glyceraldehyde-3-phosphate-forming) | 2-Deoxy-D-ribose_5-phosphate -> Acetaldehyde + D-Glyceraldehyde_3-phosphate | cytosol | - | Strop_0828 | -
r_0998: R03634 | H2O + Stachyose -> D-Gal + Raffinose | cytosol | - | - | -
r_1082: Raffinose galactohydrolase | H2O + Raffinose -> D-Gal + Sucrose | cytosol | - | - | -
r_1145: sucrose alpha-glucohydrolase | H2O + Sucrose -> alpha-D-Glucose + beta-D-Fructose | cytosol | - | Strop_0801 | -
r_0349: ATP:D-fructose 6-phosphotransferase | ATP + beta-D-Fructose -> ADP + beta-D-Fructose_6-phosphate | cytosol | - | Strop_3260 | -
r_1146: sucrose glucohydrolase | H2O + Sucrose -> D-Fructose + (2R,3S,4R,5R)-2,3,4,5,6-pentahydroxyhexanal | cytosol | - | Strop_0801 | -
r_1021: R05511 | H2O + cis-2-Chloro-4-carboxymethylenebut-2-en-1,4-olide -> 2-Chloromaleylacetate + HPLUS | cytosol | - | Strop_0898 | -
r_1022: R05549? | H2O + Manninotriose -> D-Gal + Melibiose | cytosol | - | - | -
r_0842: melibiose galactohydrolase | H2O + Melibiose -> D-Gal + (2R,3S,4R,5R)-2,3,4,5,6-pentahydroxyhexanal | cytosol | - | - | -
r_1023: R05551 | Acrylamide + H2O -> Acrylic_acid + NH3 | cytosol | - | Strop_0921 or Strop_3411 or Strop_3520 | -
r_1026: R05657 | 1-Phenanthrol + CH3-R -> 1-Methoxyphenanthrene + R | cytosol | - | Strop_1488 or Strop_2214 or Strop_3008 | -
r_1030: R06004? | GM2 + H2O -> GM3 + HPLUS + N-Acetyl-D-galactosamine | cytosol | - | Strop_3430 | -
r_1056: R07697? | Oxygen + Phenylboronic_acid <-> Boric_acid + Phenol | cytosol | - | Strop_2290 or Strop_2367 | -
r_1058: R07809?? | (Gal)2(GlcNAc)2(S)1 + H2O -> (Gal)2(GlcNAc)1(S)1 + N-Acetyl-D-galactosamine | cytosol | - | Strop_3430 | -
r_1059: R07810 | (Gal)2(GlcNAc)2(S)2 + H2O -> (Gal)2(GlcNAc)1(S)1 + N-Acetyl-D-galactosamine | cytosol | - | Strop_3430 | -
r_1062: R07881 | 2-Naphthoyl-CoA + H2O -> 2-Naphthoic_acid + CoA + HPLUS | cytosol | - | Strop_2605 or Strop_2606 | -
r_1063: R07891 | 3-Oxo-OPC8-CoA + CoA -> Acetyl-CoA + OPC6-CoA | cytosol | - | Strop_1359 or Strop_1527 or Strop_4479 | -
r_1064: R07895? | 3-Oxo-OPC6-CoA + CoA -> Acetyl-CoA + OPC4-CoA | cytosol | - | Strop_1359 or Strop_1527 or Strop_4479 | -
r_1065: R07899 | 3-Oxo-OPC4-CoA + CoA -> (PLUS)-7-Isojasmonic_acid_CoA + Acetyl-CoA | cytosol | - | Strop_1359 or Strop_1527 or Strop_4479 | -
r_1070: R09102? | Bis(4-hydroxyphenyl)methane -> Bis(4-hydroxyphenyl)methanol | cytosol | - | Strop_2290 or Strop_2367 | -
r_1071: R09104??? | 4,4-Dihydroxybenzophenone -> 4-Hydroxyphenyl-4-hydroxybenzoate | cytosol | - | Strop_2290 or Strop_2367 | -
r_1073: R09180? | 1-Hydroxy-6-methoxypyrene + CH3-R -> 1,6-Dimethoxypyrene + R | cytosol | - | Strop_1488 or Strop_2214 or Strop_3008 | -
r_1085: ATP:D-ribulose 5-phosphotransferase | ATP + D-Ribulose -> ADP + D-Ribulose_5-phosphate | cytosol | - | - | -
r_1090: S-2-Hydroxyacyl)glutathione hydrolase | (R)-S-Lactoylglutathione + H2O -> (R)-Lactate + Glutathione + HPLUS | cytosol | - | Strop_1818 | -
r_1128: sn-Glycero-3-phosphocholine glycerophosphohydrolase | H2O + sn-glycero-3-Phosphocholine -> Choline + sn-Glycerol_3-phosphate | cytosol | - | Strop_2341 or Strop_4513 or Strop_2052 or Strop_2954 | -
r_1150: Sulfatide sulfohydrolase | H2O + Sulfatide -> Galactosylceramide + HPLUS + Sulfate | cytosol | - | Strop_2930 | -
r_1163: trans-1,3-Dichloropropene chlorohydrolase | H2O + trans-1,3-Dichloropropene -> HPLUS + Hydrochloric_acid + trans-3-Chloro-2-propene-1-ol | cytosol | - | Strop_2973 | -
r_1164: trans-2-Methyl-5-isopropylhexa-2,5-dienoyl-CoA hydro-lyase | H2O + trans-2-Methyl-5-isopropylhexa-2,5-dienoyl-CoA -> 3-Hydroxy-2,6-dimethyl-5-methylene-heptanoyl-CoA | cytosol | - | Strop_2604 or Strop_2616 or Strop_2640 or Strop_4447 | -
r_1174: trichloroethene,NADH:oxygen oxidoreductase (formate-forming) | 2 H2O + NADH + Oxygen + Trichloroethene -> 2 Formate + 4 HPLUS + 3 Hydrochloric_acid + NADPLUS | cytosol | - | Strop_2209 and Strop_3081 | -
r_1175: trichloroethene,NADH:oxygen oxidoreductase (glyoxylate-forming) | H2O + NADH + Oxygen + Trichloroethene -> Glyoxylate + 3 HPLUS + 3 Hydrochloric_acid + NADPLUS | cytosol | - | Strop_2209 and Strop_3081 | -
r_1218: XTP pyrophosphohydrolase | H2O + XTP -> Pyrophosphate + Xanthosine_5-phosphate | cytosol | - | Strop_0886 or Strop_1105 | -
r_1258: O-phosphorylhomoserine | L-Selenocysteine + O-Succinyl-L-homoserine -> HPLUS + L-Selenocystathionine + Succinate | cytosol | - | Strop_0920 | -
r_0220: 4-imidazolone-5-propanoate amidohydrolase | 4-Imidazolone-5-propanoate + H2O -> N-Formimino-L-glutamate | cytosol | - | Strop_1107 | -
r_0862: N-Formimino-L-glutamate iminohydrolase | H2O + N-Formimino-L-glutamate -> N-Formyl-L-glutamate + NH3 | cytosol | - | Strop_1108 | -
r_0863: N-Formyl-L-glutamate amidohydrolase | H2O + N-Formyl-L-glutamate -> Formate + L-Glutamate | cytosol | - | - | -
r_0226: 4,5-Dihydro-4-oxo-5-imidazolepropanoate hydro-lyase | H2O + Urocanate -> 4-Imidazolone-5-propanoate | cytosol | - | Strop_1110 | -
r_1000: R04283 | 4-Imidazolone-5-propanoate + H2O -> 4-Oxoglutaramate + Formate + NH3 | cytosol | - | - | -
r_0988: R00270? | 4-Oxoglutaramate + H2O -> 2-Oxoglutarate + NH3 | cytosol | - | - | -
r_0670: hydrogenobyrinic-acid-a,c-diamide:cobalt cobalt-ligase (ADP-forming) | ATP + Cobalt_ion + H2O + Hydrogenobyrinate_a,c-diamide -> ADP + Cob(II)yrinate_a,c-diamide + 2 HPLUS + Orthophosphate | cytosol | - | Strop_2528 | -
r_0671: Hydroxymethylbilane hydro-lyase(cyclizing) | Hydroxymethylbilane -> H2O + Uroporphyrinogen_III | cytosol | - | Strop_0358 or Strop_3871 | -
r_0761: L-Histidine ammonia-lyase | L-Histidine -> NH3 + Urocanate | cytosol | - | Strop_1106 | -
r_0917: oleoyl-[acyl-carrier-protein] hydrolase | H2O + Octadecanoyl-ACP -> Acyl-carrier_protein + 2 HPLUS + Octadecanoic_acid | cytosol | - | Strop_2763 | -
r_0956: porphobilinogen ammonia-lyase (polymerizing) | H2O + 4 Porphobilinogen -> Hydroxymethylbilane + 4 NH3 | cytosol | - | Strop_0357 | -
r_0993: R03166? | Hydroxymethylbilane <-> H2O + Uroporphyrinogen_I | cytosol | - | s0003 | -
r_0964: Proline dehydrogenase | FAD + L-Proline -> (S)-1-Pyrroline-5-carboxylate + FADH2 | cytosol | - | Strop_0342 | -
r_1013: R05238 | H2O + cis-3-Chloroallyl_aldehyde -> 3 HPLUS + cis-3-Chloroacrylic_acid | cytosol | - | Strop_0078 or Strop_0827 or Strop_0957 | -
r_1213: Xanthosine ribohydrolase | H2O + Xanthosine -> D-Ribose + Xanthine | cytosol | - | Strop_1316 | -
r_1237: Phosphatidylglycerol cholinephosphohydrolase | H2O + Phosphatidylglycerol -> 1,2-Diacyl-sn-glycerol + sn-Glycerol_3-phosphate | cytosol | - | - | -